One subsystem of GCA_000828055.2 (dienerlab/2026_strain_course), a genome-scale metabolic model of an organism or community that the file does not name: 13 reactions and 17 genes.

- NAD + L-Malate <-> H+ + NADH + Oxaloacetate in the cytosol. (S)-malate:NAD+ oxidoreductase (EC 1.1.1.37), encoded by CP010523_2_461.
- L-Malate <-> H2O + Fumarate in the cytosol. (S)-malate hydro-lyase (fumarate-forming) (EC 4.2.1.2), encoded by CP010523_2_2705 or CP010523_2_2735 or CP010523_2_2736 or CP010523_2_4713.
- Fumarate + Menaquinol 8 -> Succinate + Menaquinone 8 in the cytosol. fumarate reductase (EC 1.3.5.1), encoded by (CP010523_2_1216 or CP010523_2_3639 or CP010523_2_4688 or CP010523_2_4689) and CP010523_2_4690 and CP010523_2_4691.
- ATP + CoA + Succinate <-> Phosphate + ADP + Succinyl-CoA in the cytosol. Succinate:CoA ligase (ADP-forming) (EC 6.2.1.5), encoded by (CP010523_2_2151 or CP010523_2_2711 or CP010523_2_3634) and (CP010523_2_2152 or CP010523_2_2712 or CP010523_2_3633).
- Succinate + Ubiquinone-8 -> Fumarate + Ubiquinol-8 in the cytosol. fumarate reductase complex (i.e. FRD, involved in anaerobic respiration, repressed in aerobic respiration) (EC 1.3.5.1), encoded by (CP010523_2_1216 or CP010523_2_3639 or CP010523_2_4688 or CP010523_2_4689) and CP010523_2_4690 and CP010523_2_4691.
- Fumarate + 2-Demethylmenaquinol 8 -> Succinate + 2-Demethylmenaquinone 8 in the cytosol. fumarate reductase (EC 1.3.5.1), encoded by (CP010523_2_1216 or CP010523_2_3639 or CP010523_2_4688 or CP010523_2_4689) and CP010523_2_4690 and CP010523_2_4691.
- Succinate + Ubiquinone-6 -> Fumarate + Ubiquinol-6 in the cytosol. Succinic dehydrogenase (EC 1.3.5.1), encoded by (CP010523_2_1216 or CP010523_2_3639 or CP010523_2_4688 or CP010523_2_4689) and CP010523_2_4690 and CP010523_2_4691.
- Fumarate + Menaquinol6 -> Succinate + Menaquinone6 in the cytosol. fumarate reductase (EC 1.3.5.1), encoded by (CP010523_2_1216 or CP010523_2_3639 or CP010523_2_4688 or CP010523_2_4689) and CP010523_2_4690 and CP010523_2_4691.
- Fumarate [cytosol] + mql7 [extracellular space] <-> Succinate [cytosol] + Menaquinone 7 [extracellular space]. succinate dehydrogenase (menaquinol 7:0 proton) (EC 1.3.5.1), encoded by (CP010523_2_1216 or CP010523_2_3639 or CP010523_2_4688 or CP010523_2_4689) and CP010523_2_4690 and CP010523_2_4691.
- Fumarate [cytosol] + methymenaquinol 7 [extracellular space] -> Succinate [cytosol] + methylmenaquinone 7 [extracellular space]. succinate dehydrogenase (methylmenaquinol 7: 0proton) (EC 1.3.5.1), encoded by (CP010523_2_1216 or CP010523_2_3639 or CP010523_2_4688 or CP010523_2_4689) and CP010523_2_4690 and CP010523_2_4691.
- H+ + ATP + CoA + Itaconate <-> Phosphate + ADP + Itaconyl-CoA in the cytosol. Itaconate:CoA ligase (ADP-forming) (EC 6.2.1.5), encoded by (CP010523_2_2151 or CP010523_2_2711 or CP010523_2_3634) and (CP010523_2_2152 or CP010523_2_2712 or CP010523_2_3633).
- NAD + 3-(3,5-Diiodo-4-hydroxyphenyl)lactate <-> H+ + NADH + 3,5-Diiodo-4-hydroxyphenylpyruvate in the cytosol. 3-(3,5-Diiodo-4-hydroxyphenyl)lactate:NAD+ oxidoreductase (EC 1.1.1.37), encoded by CP010523_2_461.
- H+ + CO2 + Acetyl-CoA + 2 Reducedferredoxin <-> Pyruvate + CoA + 2 Oxidizedferredoxin in the cytosol. pyruvate ferredoxin oxidoreductase (EC 1.2.7.1), no gene assigned.

Genes: CP010523_2_461, CP010523_2_2151, CP010523_2_2711, CP010523_2_3634, CP010523_2_2152, CP010523_2_2712, CP010523_2_3633, CP010523_2_2705, CP010523_2_2735, CP010523_2_2736, CP010523_2_4713, CP010523_2_1216, CP010523_2_3639, CP010523_2_4688, CP010523_2_4689, CP010523_2_4690, CP010523_2_4691

Subsystem: incomplete reductive TCA cycle